One subsystem of ModelinRefCondition_2ahhmp_c (bgoli/cbmpy-dev), a genome-scale metabolic model of an organism or community that the file does not name: 17 reactions.
The model file names no subsystems; reactions are grouped by the subsystem or pathway that their identifiers have in BiGG, VMH, KEGG or MetaCyc, so a group may be only a fragment of its pathway.

1. CTP synthase (glutamine), EC 6.3.4.2
   ATP + H2O + L-Glutamine + UTP → ADP + 2 H+ + Phosphate + L-Glutamate + CTP  (cytosol)

2. aspartate carbamoyltransferase, EC 2.1.3.2
   L-Aspartate + Carbamoyl phosphate → H+ + Phosphate + N-Carbamoyl-L-aspartate  (cytosol)

3. dihydroorotase, EC 3.5.2.3
   H2O + (S)-Dihydroorotate ⇌ H+ + N-Carbamoyl-L-aspartate  (cytosol)

4. adenylosuccinate lyase, EC 4.3.2.2
   (S)-2-[5-Amino-1-(5-phospho-D-ribosyl)imidazole-4-carboxamido]succinate ⇌ 5-Amino-1-(5-Phospho-D-ribosyl)imidazole-4-carboxamide + Fumarate  (cytosol)

5. phosphoribosylaminoimidazolecarboxamide formyltransferase, EC 2.1.2.3
   5-Amino-1-(5-Phospho-D-ribosyl)imidazole-4-carboxamide + 10-Formyltetrahydrofolate ⇌ 5-Formamido-1-(5-phospho-D-ribosyl)imidazole-4-carboxamide + 5,6,7,8-Tetrahydrofolate  (cytosol)

6. IMP cyclohydrolase, EC 2.1.2.3, 3.5.4.10
   H2O + IMP ⇌ 5-Formamido-1-(5-phospho-D-ribosyl)imidazole-4-carboxamide  (cytosol)

7. phosphoribosylglycinamide formyltransferase, EC 2.1.2.2
   10-Formyltetrahydrofolate + N1-(5-Phospho-D-ribosyl)glycinamide ⇌ H+ + 5,6,7,8-Tetrahydrofolate + N2-Formyl-N1-(5-phospho-D-ribosyl)glycinamide  (cytosol)

8. phosphoribosylformylglycinamidine synthase, EC 6.3.5.3
   ATP + H2O + L-Glutamine + N2-Formyl-N1-(5-phospho-D-ribosyl)glycinamide → ADP + H+ + Phosphate + L-Glutamate + 2-(Formamido)-N1-(5-phospho-D-ribosyl)acetamidine  (cytosol)

9. phosphoribosylaminoimidazole synthase, EC 6.3.3.1
   ATP + 2-(Formamido)-N1-(5-phospho-D-ribosyl)acetamidine → ADP + 2 H+ + Phosphate + 5-amino-1-(5-phospho-D-ribosyl)imidazole  (cytosol)

10. adenylsuccinate lyase, EC 4.3.2.2
   N6-(1,2-Dicarboxyethyl)-AMP ⇌ AMP + Fumarate  (cytosol)

11. IMP dehydrogenase, EC 1.1.1.205
   NAD+ + H2O + IMP → H+ + NADH + Xanthosine 5'-phosphate  (cytosol)

12. GMP synthase, EC 6.3.5.2
   ATP + Ammonium + Xanthosine 5'-phosphate → 2 H+ + Diphosphate + AMP + GMP  (cytosol)

13. GMP synthase, EC 6.3.5.2
   ATP + H2O + L-Glutamine + Xanthosine 5'-phosphate → 2 H+ + Diphosphate + L-Glutamate + AMP + GMP  (cytosol)

14. adenylosuccinate synthase, EC 6.3.4.4
   GTP + L-Aspartate + IMP → 2 H+ + Phosphate + N6-(1,2-Dicarboxyethyl)-AMP + GDP  (cytosol)

15. orotidine-5'-phosphate decarboxylase, EC 4.1.1.23
   H+ + Orotidine 5'-phosphate → CO2 + UMP  (cytosol)

16. orotate phosphoribosyltransferase, EC 2.4.2.10
   Diphosphate + Orotidine 5'-phosphate ⇌ 5-Phospho-alpha-D-ribose 1-diphosphate + Orotate  (cytosol)

17. glutamine phosphoribosyldiphosphate amidotransferase, EC 2.4.2.14
   H2O + L-Glutamine + 5-Phospho-alpha-D-ribose 1-diphosphate → Diphosphate + L-Glutamate + 5-Phospho-beta-D-ribosylamine  (cytosol)

Subsystem: Purine and Pyrimidine Biosynthesis